Path2Models BMID000000141996: Taurine and hypotaurine metabolism
Organism: Shewanella baltica (strain OS223)
7 reactions and 16 genes.
The model assigns no subsystems; reactions are grouped by the KEGG pathway of their KEGG reaction, so a group may be only a fragment of its pathway. Arrows are two-way because the pipeline did not curate directions.

1. L-Alanine:NAD+ oxidoreductase (deaminating) (MNXR621_i), EC 1.4.1.1
   H2O + L-alanine zwitterion + NAD(+) <-> H(+) + NADH(2-) + NH4(+) + pyruvate  (intracellular)
   Genes: Sbal223_2189 or Sbal223_2248 or Sbal223_3930 or MetaCyc_GJ6Y_2268_MONOMER
   KEGG R00396

2. L-glutamate:NAD+ oxidoreductase (deaminating) (MNXR32818_i), EC 1.4.1.2, 1.4.1.3, 1.4.1.4
   H2O + NAD(+) + L-glutamate <-> H(+) + NADH(2-) + NH4(+) + 2-oxoglutarate  (intracellular)
   Genes: Sbal223_1911 or Sbal223_2063 or Sbal223_3135 or Sbal223_3136 or MetaCyc_GJ6Y_1988_MONOMER
   KEGG R00243

3. acetyl-CoA:phosphate acetyltransferase (MNXR4502_i), EC 2.3.1.8
   CoA + acetyl phosphate(2-) <-> acetyl-CoA(4-) + phosphate  (intracellular)
   Genes: Sbal223_1690 or MetaCyc_GJ6Y_1748_MONOMER
   KEGG R00230

4. 3-Sulfo-L-alanine carboxy-lyase (taurine-forming) (MNXR3211_i), EC 4.1.1.-, 4.1.1.15, 4.1.1.29
   H(+) + L-cysteate(1-) <-> CO(2) + taurine  (intracellular)
   Genes: Sbal223_2774
   KEGG R01682

5. 3-Sulfino-L-alanine carboxy-lyase (MNXR215_i), EC 4.1.1.15, 4.1.1.29
   H(+) + 3-sulfino-L-alanine <-> CO(2) + hypotaurine zwitterion  (intracellular)
   Genes: Sbal223_2774
   KEGG R02466

6. (5-L-glutamyl)-peptide:taurine 5-glutamyltransferase (MNXR59275_i), EC 2.3.2.2
   taurine + (5-L-Glutamyl)-peptide <-> a peptide + 5-Glutamyl-taurine  (intracellular)
   Genes: Sbal223_1727 or Sbal223_3632
   KEGG R01687

7. ATP:acetate phosphotransferase (MNXR390_i), EC 2.7.2.1, 2.7.2.15
   acetyl phosphate(2-) + ADP <-> acetate + ATP  (intracellular)
   Genes: Sbal223_1691 or MetaCyc_GJ6Y_1749_MONOMER
   KEGG R00315

Genes: Sbal223_2189, Sbal223_2248, Sbal223_3930, MetaCyc_GJ6Y_2268_MONOMER, Sbal223_1911, Sbal223_2063, Sbal223_3135, Sbal223_3136, MetaCyc_GJ6Y_1988_MONOMER, Sbal223_1690, MetaCyc_GJ6Y_1748_MONOMER, Sbal223_2774, Sbal223_1727, Sbal223_3632, Sbal223_1691, MetaCyc_GJ6Y_1749_MONOMER